"Biosynthesis of compatible solute" in an organism or community that the file does not name
Subsystem of iPfu, Genome-scale metabolic model of Pyrococcus furiosus Strain DSM 3638 (zhanglab/GEM-iPfu), a genome-scale metabolic model of an organism or community that the file does not name. It holds 9 reactions and 8 genes.

- ATP + 2-Phospho-D-glycerate (2PG) -> ADP + 2,3-Bisphospho-D-glycerate in the cytosol. 2-Phosphoglycerate kinase (2PGK) (EC 2.7.2.-), encoded by PF0078. PMID 8159166.
- ATP + 2,3-Bisphospho-D-glycerate <-> ADP + Phosphate + Cyclic 2,3-bisphospho-D-glycerate (cDPG) in the cytosol. Cyclic 2,3-diphosphoglycerate synthetase (cDPGS), encoded by PF0079. PMID 8320225.
- GDP-D-mannose + 3-Phospho-D-glycerate (3PG) <-> GDP + 2-(alpha-D-Mannosyl)-3-phosphoglycerate in the cytosol. Mannosyl-3-phosphoglycerate synthase (MPGS) (EC 2.4.1.217), encoded by PF0591. PMID 11562374.
- H2O + 2-(alpha-D-Mannosyl)-3-phosphoglycerate <-> Phosphate + Proton (H+) + Mannosylglycerate (MG) in the cytosol. Mannosyl-3-phosphoglycerate phosphatase (MPGP) (EC 3.1.3.70), encoded by PF0590. PMID 11562374.
- ATP + Ammonia + Proton (H+) + Peptide diphthine <-> Diphosphate + AMP + Peptide diphthamide in the cytosol. diphthine:ammonia ligase (AMP-forming) (EC 6.3.1.14), encoded by PF0828.
- D-Glucose 6-phosphate (G6P) <-> 1D-myo-Inositol 3-phosphate (L-myo-Inositol 1-phosphate) in the cytosol. Inositol-1-phosphate synthase (IPS) (EC 5.5.1.4), encoded by PF1616. PMID 26005095.
- CTP + 1D-myo-Inositol 3-phosphate (L-myo-Inositol 1-phosphate) <-> Diphosphate + CDP-1L-myo-inositol in the cytosol. CTP inositol-1-phosphate cytidylyltransferase (IPCT) (EC 2.7.7.74), encoded by PF1058. PMID 17526717.
- 1D-myo-Inositol 3-phosphate (L-myo-Inositol 1-phosphate) + CDP-1L-myo-inositol <-> CMP + Bis(1L-myo-inositol)-3,1'-phosphate 1-phosphate in the cytosol. CDP-inositol:inositol-1-phosphate transferase (PIPS) (EC 2.7.8.34), encoded by PF1058. PMID 17526717.
- H2O + Bis(1L-myo-inositol)-3,1'-phosphate 1-phosphate -> Phosphate + Proton (H+) + L,L-di-myo-inositol 1,3'-phosphate (DIP) in the cytosol. Inositol-1-monophosphatase (IMP), encoded by PF2014. PMID 26005095, 22026421.